AGORA2 Staphylococcus aureus A5937: Alanine and aspartate metabolism
Organism: Staphylococcus aureus A5937
8 reactions and 9 genes.

reaction | equation | compartment | EC | gene rule | PMID
L-alanine dehydrogenase | L-alanine + Water + Nicotinamide adenine dinucleotide -> proton + Nicotinamide adenine dinucleotide - reduced + Ammonium + Pyruvate | cytosol | 1.4.1.1 | 553565.3.880.peg or 553565.3.1351.peg | -
Alanine Racemase | L-alanine <-> D-alanine | cytosol | 5.1.1.1 | 553565.3.204.peg | -
D-alanine--D-alanine ligase (EC 6.3.2.4) | 2 D-alanine + ATP -> ADP + D-Alanyl-D-alanine + proton + hydrogenphosphate | cytosol | 6.3.2.4 | - | -
Argininosuccinate Lyase | N(omega)-(L-Arginino)succinate <-> L-arginine + Fumarate | cytosol | 4.3.2.1 | 553565.3.2271_26.peg or 553565.3.51_25.peg | -
Argininosuccinate Synthase | L-aspartate + ATP + L-citrulline -> AMP + N(omega)-(L-Arginino)succinate + proton + Diphosphate | cytosol | 6.3.4.5 | 553565.3.2270_23.peg | -
Asparagine Synthase (Glutamine-Hydrolysing) | L-aspartate + ATP + L-glutamine + Water -> AMP + L-asparagine + L-glutamate + proton + Diphosphate | cytosol | 6.3.5.4 | - | -
L-Asparagine Amidohydrolase / Cyanoamino Acid Metabolism / Nitrogen Metabolism Ec:3.5.1.1 Ec:3.5.1.38 | L-asparagine + Water -> L-aspartate + Ammonium | cytosol | 3.5.1.38 | 553565.3.1312_15.peg | -
Aspartate Transaminase | 2-Oxoglutarate + L-aspartate <-> L-glutamate + Oxaloacetate | cytosol | 2.6.1.1 | 553565.3.1278.peg or 553565.3.2426.peg | -

Genes: 553565.3.880.peg, 553565.3.1351.peg, 553565.3.204.peg, 553565.3.2271_26.peg, 553565.3.51_25.peg, 553565.3.2270_23.peg, 553565.3.1278.peg, 553565.3.2426.peg, 553565.3.1312_15.peg